# Streptomycin biosynthesis - Pseudomonas aeruginosa NCGM 1900
KEGG pathway paeb00521
Organism: Pseudomonas aeruginosa NCGM 1900 (Prokaryotes > Bacteria > other Gammaproteobacteria > Pseudomonas)
Derived from the reference map by orthology, which does not show that the pathway is active here.
Class: Metabolism > Biosynthesis of other secondary metabolites

Streptomycin is an aminocyclitol-aminoglycoside antibiotic produced by Streptomyces griseus. Streptomycin consists of aminocyclitol (streptidine), 6-deoxyhexose (streptose), and N-methyl-L-glucosamine moieties, which are formed by independent biosynthetic pathways. All of the moieties are derived from D-glucose. The streptidine moiety is synthesized via myo-inositol, which is then oxidized at C-1 and transaminated to give scyllo-inosamine. After phosphorylation, the compound is transamidinated by arginine. The same procedure is repeated at the C-3 position. The streptose moiety is made from D-glucose via a dTDP-glucose pathway. The exact biosynthetic route for the N-methyl-L-glucosamine moiety is unknown, though the biosynthetic gene cluster have been proposed.

dTDP-L-Rha biosynthesis, Glc-1P => dTDP-L-Rha (module M00793, complete in this genome):
1) D-Glucose 1-phosphate => dTDP-glucose. dTTP + D-Glucose 1-phosphate <=> Diphosphate + dTDP-glucose (R02328, EC 2.7.7.24). Catalysed by glucose-1-phosphate thymidylyltransferase: rmlA (NCGM1900_5954).
2) dTDP-glucose => dTDP-4-oxo-6-deoxy-D-glucose. dTDP-glucose <=> dTDP-4-oxo-6-deoxy-D-glucose + H2O (R06513, EC 4.2.1.46). Catalysed by dTDP-glucose 4,6-dehydratase: rmlB (NCGM1900_5952).
3) dTDP-4-oxo-6-deoxy-D-glucose <=> dTDP-4-dehydro-beta-L-rhamnose (R06514, EC 5.1.3.13). Catalysed by dTDP-4-dehydrorhamnose 3,5-epimerase: rmlC (NCGM1900_5955).
4) dTDP-4-dehydro-beta-L-rhamnose => dTDP-L-rhamnose. dTDP-L-rhamnose + NADP+ <=> dTDP-4-dehydro-beta-L-rhamnose + NADPH + H+ (R02777, EC 1.1.1.133). Catalysed by dTDP-4-dehydrorhamnose reductase: NCGM1900_0891, rmlD (NCGM1900_5953).

Further reactions:
- D-Glucose 1-phosphate <=> D-Glucose 6-phosphate (R08639, EC 5.4.2.2). Catalysed by phosphomannomutase / phosphoglucomutase: algC (NCGM1900_6165).
- 1D-myo-Inositol 3-phosphate => myo-Inositol. 1D-myo-Inositol 3-phosphate + H2O <=> myo-Inositol + Orthophosphate (R01187, EC 3.1.3.25). Catalysed by myo-inositol-1(or 4)-monophosphatase: suhB (NCGM1900_1159).
- D-Glucose => D-Glucose 6-phosphate. ATP + D-Glucose <=> ADP + D-Glucose 6-phosphate (R00299, EC 2.7.1.2). Catalysed by glucokinase: glk (NCGM1900_3106).

Modules complete in this genome:
- dTDP-L-Rha biosynthesis, Glc-1P => dTDP-L-Rha (M00793)
